AGORA2 Bacteroides pyogenes JCM 10003: Pentose phosphate pathway
Organism: Bacteroides pyogenes JCM 10003
10 reactions and 7 genes.

1. 6-Phosphogluconolactonase (PGL), EC 3.1.1.31
   6-phospho-D-glucono-1,5-lactone + H2O => 6-Phospho-D-gluconate + H+  (cytosol)
   Genes: JCM10003_RS05435

2. Phosphogluconate Dehydrogenase (GND), EC 1.1.1.351, 1.1.1.44
   6-Phospho-D-gluconate + NADP+ => CO2 + NADPH + D-ribulose 5-phosphate(2-)  (cytosol)
   Genes: JCM10003_RS05425

3. Ribulose 5-Phosphate 3-Epimerase (RPE), EC 5.1.3.1
   D-ribulose 5-phosphate(2-) <=> D-xylulose 5-phosphate(2-)  (cytosol)
   Genes: JCM10003_RS11455

4. Transketolase (TKT1), EC 2.2.1.1
   alpha-D-Ribose 5-phosphate + D-xylulose 5-phosphate(2-) <=> Glyceraldehyde 3-phosphate + Sedoheptulose 7-phosphate  (cytosol)

5. Transaldolase (TALA), EC 2.2.1.2
   Glyceraldehyde 3-phosphate + Sedoheptulose 7-phosphate <=> D-Erythrose 4-phosphate + D-Fructose 6-phosphate  (cytosol)
   Genes: JCM10003_RS07440

6. Sedoheptulose 1,7-bisphosphate D-glyceraldehyde-3-phosphate-lyase (FBA3), EC 4.1.2.13
   Sedoheptulose 1,7-bisphosphate <=> Dihydroxyacetone phosphate + D-Erythrose 4-phosphate  (cytosol)
   Genes: JCM10003_RS03390

7. Transketolase (TKT2), EC 2.2.1.1
   D-Erythrose 4-phosphate + D-xylulose 5-phosphate(2-) <=> D-Fructose 6-phosphate + Glyceraldehyde 3-phosphate  (cytosol)

8. ATPSedoheptulose 7-phosphate 1-phosphotransferase (PFK_3), EC 2.7.1.11
   ATP + Sedoheptulose 7-phosphate => ADP + H+ + Sedoheptulose 1,7-bisphosphate  (cytosol)
   Genes: JCM10003_RS11075

9. phosphogluconate dehydrogenase, NAD-dependent (GND2)
   6-Phospho-D-gluconate + NAD+ => CO2 + NADH + D-ribulose 5-phosphate(2-)  (cytosol)
   Genes: JCM10003_RS05425

10. Phosphoribosylpyrophosphate Synthetase (PRPPS), EC 2.7.6.1
   ATP + alpha-D-Ribose 5-phosphate <=> AMP + H+ + 5-Phospho-alpha-D-ribose 1-diphosphate  (cytosol)
   Genes: JCM10003_RS11840

Genes: JCM10003_RS03390, JCM10003_RS05425, JCM10003_RS11075, JCM10003_RS05435, JCM10003_RS11840, JCM10003_RS11455, JCM10003_RS07440